AGORA2 Haemophilus parainfluenzae T3T1: Tyrosine metabolism
Organism: Haemophilus parainfluenzae T3T1
5 reactions and 5 genes.
Reactions are grouped by the subsystem they have in other AGORA2 strains.

reaction | equation | compartment | EC | gene rule | PMID
Arogenate dehydrogenase (NAD+) | L-Arogenate + NAD+ <-> CO2 + NADH + L-tyrosine | cytoplasm | 1.3.1.43 | 862965.3.1569_10_23.peg | -
L tyrosine phenol lyase deaminating pyruvate forming | H2O + L-tyrosine -> Ammonium + Phenol + Pyruvate | cytoplasm | 4.1.99.19 | g.3441.peg.1103 | -
Tyrosine Transaminase | 2-Oxoglutarate + L-tyrosine <-> 3-(4-hydroxyphenyl)pyruvate + L-glutamate | cytoplasm | 2.6.1.1, 2.6.1.5, 2.6.1.57, 2.6.1.9 | 862965.3.1356_17_20.peg or 862965.3.1356_17_20.peg or 862965.3.1663_21.peg | -
prephenate dehydrogenase | NAD+ + Prephenate -> 3-(4-hydroxyphenyl)pyruvate + CO2 + NADH | cytoplasm | 1.3.1.12 | 862965.3.1569_10_23.peg | -
PrephenateNADP+ oxidoreductase(decarboxylating) | NADP+ + Prephenate -> 3-(4-hydroxyphenyl)pyruvate + CO2 + NADPH | cytoplasm | 1.3.1.13 | g.3441.peg.787 | -